One subsystem of Published model iOG654, a genome-scale metabolic model of an organism that the file does not name: 2 reactions.
The model file names no subsystems; reactions are grouped by the subsystem or pathway that their identifiers have in BiGG, VMH, KEGG or MetaCyc, so a group may be only a fragment of its pathway.

reaction | equation | compartment | EC | gene rule | PMID
Adenosine 3',5'-bisphosphate,sulfite:oxidized-thioredoxin | 3'-Phosphoadenylyl sulfate + Thioredoxin -> Adenosine 3',5'-bisphosphate + 2 H+ + Sulfite + Oxidized thioredoxin | intracellular | - | - | -
1.8.7.1 | H+ + Sulfite + 6 Reduced ferredoxin -> 3 H2O + 6 Oxidized ferredoxin + Hydrogen sulfide | intracellular | - | - | -

Subsystem: Sulfur metabolism